bin_024 (David-Lee86/min-com-choc): reactive oxygen species degradation
Organism: an organism or community that the file does not name
4 reactions and 4 genes.

1. Glutathione:hydrogen-peroxide oxidoreductase
   2 glutathione + hydrogen peroxide -> glutathione disulfide + 2 H2O  (cytosol)
   Genes: bin_024_contig73_10175_10648_-

2. Fenton reaction
   hydrogen peroxide + Fe2+ -> hydroxyl radical + OH- + Fe3+  (cytosol)

3. hydrogen-peroxide:hydrogen-peroxide oxidoreductase
   2 hydrogen peroxide -> 2 H2O + dioxygen  (cytosol)
   Genes: bin_024_contig10_3895_4914_+

4. Superoxide:superoxide oxidoreductase
   2 superoxide + 2 H+ -> hydrogen peroxide + dioxygen  (cytosol)
   Genes: (bin_024_contig62_8736_9344_-) or (bin_024_contig108_56589_57023_+)

Genes: bin_024_contig73_10175_10648_-, bin_024_contig10_3895_4914_+, bin_024_contig62_8736_9344_-, bin_024_contig108_56589_57023_+